MegaModel for ASV00082;seqs=402005;samples=650 from 1 members (ModelSEED/MicrobiomeNotebooks): Plant polysaccharide degradation
Organism: an organism or community that the file does not name
3 reactions and 5 genes.
The model file names no subsystems; reactions are grouped by the subsystem or pathway that their identifiers have in BiGG, VMH, KEGG or MetaCyc, so a group may be only a fragment of its pathway.

- Arabinotriose + 2 H2O => 3 L-arabinose in the extracellular space. arabinotriose arabinosidase (EC 3.2.1.55), encoded by BN3261_RS14740.
- Chicory inulin + 29 H2O => 29 D-Fructose + D-glucose in the cytosol. Inulin degradation by beta-2->1-fructanase, no gene assigned.
- Stachyose + H2O <=> D-Galactose + Raffinose in the cytosol. a-galactosidase (stachyose) (EC 3.2.1.22), encoded by BN3261_RS16280 or BN3261_RS16290 or BN3261_RS00505 or BN3261_RS09450.